One subsystem of Phenylobacterium-zucineum (paromita98/RECONSTRUCTION-OF-GENOME-SCALE-METABOLIC-MODEL), a genome-scale metabolic model of Phenylobacterium zucineum: 56 reactions and 9 genes.

1. 2,5-dioxopentanoate:NADP+ 5-oxidoreductase, EC 1.2.1.3, 1.1.1.70
   H2O + NADP + 2,5-Dioxopentanoate ⇌ 2 H+ + 2-Oxoglutarate + NADPH  (cytosol)
   Genes: NC_011144_1_1133377_1131989 or NC_011144_1_1842043_1843404 or NC_011144_1_2233759_2232326 or NC_011144_1_2827533_2826115 or NC_011144_1_3263137_3261725

2. Acetaldehyde:NAD+ oxidoreductase, EC 1.2.1.3, 1.1.1.70
   H2O + NAD + Acetaldehyde → 2 H+ + NADH + Acetate  (cytosol)
   Genes: NC_011144_1_1133377_1131989 or NC_011144_1_1842034_1843413 or NC_011144_1_2233684_2232263 or NC_011144_1_2827533_2826115 or NC_011144_1_3263137_3261725

3. 3-aminopropanal:NAD+ oxidoreductase, EC 1.2.1.3, 1.1.1.70
   2 H+ + NADH + beta-Alanine ⇌ H2O + NAD + 3-Aminopropanal  (cytosol)
   Genes: NC_011144_1_1133377_1131989 or NC_011144_1_1842034_1843413 or NC_011144_1_2233684_2232263 or NC_011144_1_2827533_2826115 or NC_011144_1_3263137_3261725

4. Butanoate:CoA ligase (AMP-forming), EC 6.2.1.2, 6.2.1.3
   ATP + CoA + Butyrate → H+ + AMP + PPi + Butyryl-CoA  (cytosol)
   Genes: NC_011144_1_2306862_2308418 or NC_011144_1_2389180_2390715

5. Palmitate:CoA ligase (AMP-forming), EC 6.2.1.2, 6.2.1.3
   ATP + CoA + Palmitate → H+ + AMP + PPi + Palmitoyl-CoA  (cytosol)
   Genes: NC_011144_1_2306862_2308418 or NC_011144_1_2389180_2390715

6. D-Glyceraldehyde:NAD+ oxidoreductase, EC 1.2.1.3, 1.1.1.70
   H2O + NAD + D-Glyceraldehyde → 2 H+ + NADH + Glycerate  (cytosol)
   Genes: NC_011144_1_1133377_1131989 or NC_011144_1_1842043_1843404 or NC_011144_1_2233759_2232326 or NC_011144_1_2827533_2826115 or NC_011144_1_3263137_3261725

7. 4-Aminobutyraldehyde:NAD+ oxidoreductase, EC 1.2.1.3, 1.1.1.70
   H2O + NADP + 4-Aminobutanal → 2 H+ + NADPH + GABA  (cytosol)
   Genes: NC_011144_1_1133377_1131989 or NC_011144_1_1842043_1843404 or NC_011144_1_2233759_2232326 or NC_011144_1_2827533_2826115 or NC_011144_1_3263137_3261725

8. 4-aminobutanal:NAD+ 1-oxidoreductase, EC 1.2.1.3, 1.1.1.70
   H2O + NAD + 4-Aminobutanal → 2 H+ + NADH + GABA  (cytosol)
   Genes: NC_011144_1_1133377_1131989 or NC_011144_1_1842043_1843404 or NC_011144_1_2233759_2232326 or NC_011144_1_2827533_2826115 or NC_011144_1_3263137_3261725

9. Indole-3-acetaldehyde:NAD+ oxidoreductase, EC 1.2.1.3, 1.1.1.70
   H2O + NAD + Indoleacetaldehyde ⇌ 2 H+ + NADH + Indoleacetate  (cytosol)
   Genes: NC_011144_1_1133377_1131989 or NC_011144_1_1842043_1843404 or NC_011144_1_2233759_2232326 or NC_011144_1_2827533_2826115 or NC_011144_1_3263137_3261725

10. 2-Propyn-1-al:NAD+ oxidoreductase, EC 1.2.1.3, 1.1.1.70
   H2O + NAD + 2-Propyn-1-al ⇌ 2 H+ + NADH + Propynoate  (cytosol)
   Genes: NC_011144_1_1133377_1131989 or NC_011144_1_1842043_1843404 or NC_011144_1_2233759_2232326 or NC_011144_1_2827533_2826115 or NC_011144_1_3263137_3261725

11. D-Glucuronolactone:NAD+ oxidoreductase, EC 1.2.1.3, 1.1.1.70
   2 H2O + NAD + Glucurone → 3 H+ + NADH + D-Glucarate  (cytosol)
   Genes: NC_011144_1_1133377_1131989 or NC_011144_1_1842043_1843404 or NC_011144_1_2233759_2232326 or NC_011144_1_2827533_2826115 or NC_011144_1_3263137_3261725

12. 4-Trimethylammoniobutanal:NAD+ 1-oxidoreductase, EC 1.2.1.3, 1.1.1.70
   H2O + NAD + 4-Trimethylammoniobutanal ⇌ 2 H+ + NADH + gamma-butyrobetaine  (cytosol)
   Genes: NC_011144_1_1133377_1131989 or NC_011144_1_1842043_1843404 or NC_011144_1_2233759_2232326 or NC_011144_1_2827533_2826115 or NC_011144_1_3263137_3261725

13. 3,4-Dihydroxyphenylacetaldehyde:NAD+ oxidoreductase, EC 1.2.1.3, 1.1.1.70
   H2O + NAD + Protocatechuatealdehyde ⇌ 2 H+ + NADH + Homoprotocatechuate  (cytosol)
   Genes: NC_011144_1_1133377_1131989 or NC_011144_1_1842034_1843413 or NC_011144_1_2233684_2232263 or NC_011144_1_2827533_2826115 or NC_011144_1_3263137_3261725

14. (S)-Methylmalonate semialdehyde:NAD+ oxidoreductase, EC 1.2.1.3, 1.1.1.70
   H2O + NAD + 3-Oxo-2-methylpropanoate ⇌ 2 H+ + NADH + Methylmalonate  (cytosol)
   Genes: NC_011144_1_1133377_1131989 or NC_011144_1_1842043_1843404 or NC_011144_1_2233759_2232326 or NC_011144_1_2827533_2826115 or NC_011144_1_3263137_3261725

15. Imidazole acetaldehyde:NAD+ oxidoreductase, EC 1.2.1.3, 1.1.1.70
   H2O + NAD + Imidazole acetaldehyde ⇌ 2 H+ + NADH + 4-Imidazoleacetate  (cytosol)
   Genes: NC_011144_1_1133377_1131989 or NC_011144_1_1842043_1843404 or NC_011144_1_2233759_2232326 or NC_011144_1_2827533_2826115 or NC_011144_1_3263137_3261725

16. 3alpha,7alpha-Dihydroxy-5beta-cholestan-26-al:NAD+ oxidoreductase, EC 1.2.1.3, 1.1.1.70
   H2O + NAD + 3alpha,7alpha-Dihydroxy-5beta-cholestan-26-al ⇌ 2 H+ + NADH + 3alpha,7alpha-Dihydroxy-5beta-cholestanate  (cytosol)
   Genes: NC_011144_1_1133377_1131989 or NC_011144_1_1842043_1843404 or NC_011144_1_2233759_2232326 or NC_011144_1_2827533_2826115 or NC_011144_1_3263137_3261725

17. 3,4-Dihydroxymandelaldehyde:NAD+ oxidoreductase, EC 1.2.1.3, 1.1.1.70
   H2O + NAD + 3,4-Dihydroxymandelaldehyde ⇌ 2 H+ + NADH + Dihydroxymandelic acid  (cytosol)
   Genes: NC_011144_1_1133377_1131989 or NC_011144_1_1842034_1843413 or NC_011144_1_2233684_2232263 or NC_011144_1_2827533_2826115 or NC_011144_1_3263137_3261725

18. 3-Methoxy-4-hydroxyphenylglycolaldehyde:NAD+ oxidoreductase, EC 1.2.1.3, 1.1.1.70
   H2O + NAD + 3-Methoxy-4-hydroxyphenylglycolaldehyde ⇌ 2 H+ + NADH + Vanillylmandelic acid  (cytosol)
   Genes: NC_011144_1_1133377_1131989 or NC_011144_1_1842034_1843413 or NC_011144_1_2233684_2232263 or NC_011144_1_2827533_2826115 or NC_011144_1_3263137_3261725

19. 5-Hydroxyindoleacetaldehyde:NAD+ oxidoreductase, EC 1.2.1.3, 1.1.1.70
   H2O + NAD + 5-Hydroxyindoleacetaldehyde ⇌ 2 H+ + NADH + 5-Hydroxyindoleacetate  (cytosol)
   Genes: NC_011144_1_1133377_1131989 or NC_011144_1_1842043_1843404 or NC_011144_1_2233759_2232326 or NC_011144_1_2827533_2826115 or NC_011144_1_3263137_3261725

20. N4-Acetylaminobutanal:NAD+ oxidoreductase, EC 1.2.1.3, 1.1.1.70
   H2O + NAD + N4-Acetylaminobutanal ⇌ 2 H+ + NADH + 4-Acetamidobutanoate  (cytosol)
   Genes: NC_011144_1_1133377_1131989 or NC_011144_1_1842043_1843404 or NC_011144_1_2233759_2232326 or NC_011144_1_2827533_2826115 or NC_011144_1_3263137_3261725

21. Chloroacetaldehyde:NAD+ oxidoreductase, EC 1.2.1.3, 1.1.1.70
   H2O + NAD + 2-Chloroethanal ⇌ 2 H+ + NADH + Chloroacetic acid  (cytosol)
   Genes: NC_011144_1_1133377_1131989 or NC_011144_1_1842043_1843404 or NC_011144_1_2233759_2232326 or NC_011144_1_2827533_2826115 or NC_011144_1_3263137_3261725

22. Aldehyde:NAD+ oxidoreductase, EC 1.2.1.3, 1.1.1.70
   H2O + NAD + Perillaldehyde ⇌ 2 H+ + NADH + Perillic acid  (cytosol)
   Genes: NC_011144_1_1133377_1131989 or NC_011144_1_1842043_1843404 or NC_011144_1_2233759_2232326 or NC_011144_1_2827533_2826115 or NC_011144_1_3263137_3261725

23. FACOAL140(ISO), EC 6.2.1.2, 6.2.1.3
   ATP + CoA + fa1 → AMP + PPi + fa1coa  (cytosol)
   Genes: NC_011144_1_2306862_2308418 or NC_011144_1_2389180_2390715

24. FACOAL150(anteiso), EC 6.2.1.2, 6.2.1.3
   ATP + CoA + fa4 → AMP + PPi + fa4coa  (cytosol)
   Genes: NC_011144_1_2306862_2308418 or NC_011144_1_2389180_2390715

25. FACOAL150(ISO), EC 6.2.1.2, 6.2.1.3
   ATP + CoA + fa3 → AMP + PPi + fa3coa  (cytosol)
   Genes: NC_011144_1_2306862_2308418 or NC_011144_1_2389180_2390715

26. FACOAL160(ISO), EC 6.2.1.2, 6.2.1.3
   ATP + CoA + fa6 → AMP + PPi + fa6coa  (cytosol)
   Genes: NC_011144_1_2306862_2308418 or NC_011144_1_2389180_2390715

27. FACOAL170(anteiso), EC 6.2.1.2, 6.2.1.3
   ATP + CoA + fa12 → AMP + PPi + fa12coa  (cytosol)
   Genes: NC_011144_1_2306862_2308418 or NC_011144_1_2389180_2390715

28. FACOAL170(ISO), EC 6.2.1.2, 6.2.1.3
   ATP + CoA + fa11 → AMP + PPi + fa11coa  (cytosol)
   Genes: NC_011144_1_2306862_2308418 or NC_011144_1_2389180_2390715

29. acyl-coenzyme A ligase, EC 6.2.1.2, 6.2.1.3
   ATP + CoA + Myristic acid → H+ + AMP + PPi + Myristoyl-CoA  (cytosol)
   Genes: NC_011144_1_2306862_2308418 or NC_011144_1_2389180_2390715

30. fatty-acid-CoA ligase (decanoate transport via vectoral Co-A coupling), EC 6.2.1.2, 6.2.1.3
   ATP [cytosol] + CoA [cytosol] + H+ [extracellular space] + Decanoate [extracellular space] → 2 H+ [cytosol] + AMP [cytosol] + PPi [cytosol] + Decanoyl-CoA [cytosol]
   Genes: NC_011144_1_2306862_2308418 or NC_011144_1_2389180_2390715

31. fatty-acid-CoA ligase (dodecanoate transport via vectoral Co-A coupling), EC 6.2.1.2, 6.2.1.3
   ATP [cytosol] + CoA [cytosol] + H+ [extracellular space] + ddca [extracellular space] → 2 H+ [cytosol] + AMP [cytosol] + PPi [cytosol] + Lauroyl-CoA [cytosol]
   Genes: NC_011144_1_2306862_2308418 or NC_011144_1_2389180_2390715

32. fatty-acid-CoA ligase (tetradecanoate transport via vectoral Co-A coupling), EC 6.2.1.2, 6.2.1.3
   ATP [cytosol] + CoA [cytosol] + H+ [extracellular space] + Myristic acid [extracellular space] → 2 H+ [cytosol] + AMP [cytosol] + PPi [cytosol] + Myristoyl-CoA [cytosol]
   Genes: NC_011144_1_2306862_2308418 or NC_011144_1_2389180_2390715

33. fatty-acid-CoA ligase (tetradecenoate transport via vectoral Co-A coupling), EC 6.2.1.2, 6.2.1.3
   ATP [cytosol] + CoA [cytosol] + H+ [extracellular space] + tetradecenoate [extracellular space] → H+ [cytosol] + AMP [cytosol] + PPi [cytosol] + Tetradecenoyl-CoA [cytosol]
   Genes: NC_011144_1_2306862_2308418 or NC_011144_1_2389180_2390715

34. fatty-acid-CoA ligase (hexadecanoate transport via vectoral Co-A coupling), EC 6.2.1.2, 6.2.1.3
   ATP [cytosol] + CoA [cytosol] + H+ [extracellular space] + Palmitate [extracellular space] → 2 H+ [cytosol] + AMP [cytosol] + PPi [cytosol] + Palmitoyl-CoA [cytosol]
   Genes: NC_011144_1_2306862_2308418 or NC_011144_1_2389180_2390715

35. fatty-acid-CoA ligase (hexadecenoate transport via vectoral Co-A coupling), EC 6.2.1.2, 6.2.1.3
   ATP [cytosol] + CoA [cytosol] + H+ [extracellular space] + hexadecenoate [extracellular space] → H+ [cytosol] + AMP [cytosol] + PPi [cytosol] + Hexadecenoyl-CoA [cytosol]
   Genes: NC_011144_1_2306862_2308418 or NC_011144_1_2389180_2390715

36. fatty-acid-CoA ligase (octadecanoate transport via vectoral Co-A coupling), EC 6.2.1.2, 6.2.1.3
   ATP [cytosol] + CoA [cytosol] + H+ [extracellular space] + ocdca [extracellular space] → 2 H+ [cytosol] + AMP [cytosol] + PPi [cytosol] + strcoa [cytosol]
   Genes: NC_011144_1_2306862_2308418 or NC_011144_1_2389180_2390715

37. fatty-acid-CoA ligase (octadecenoate transport via vectoral Co-A coupling), EC 6.2.1.2, 6.2.1.3
   ATP [cytosol] + CoA [cytosol] + H+ [extracellular space] + octadecenoate [extracellular space] → H+ [cytosol] + AMP [cytosol] + PPi [cytosol] + Octadecenoyl-CoA [cytosol]
   Genes: NC_011144_1_2306862_2308418 or NC_011144_1_2389180_2390715

38. fatty-acid-CoA ligase (hexanoate transport via vectoral Co-A coupling), EC 6.2.1.2, 6.2.1.3
   ATP [cytosol] + CoA [cytosol] + H+ [extracellular space] + Hexanoate [extracellular space] → 2 H+ [cytosol] + AMP [cytosol] + PPi [cytosol] + Hexanoyl-CoA [cytosol]
   Genes: NC_011144_1_2306862_2308418 or NC_011144_1_2389180_2390715

39. fatty-acid-CoA ligase (octanoate transport via vectoral Co-A coupling), EC 6.2.1.2, 6.2.1.3
   ATP [cytosol] + CoA [cytosol] + H+ [extracellular space] + octanoate [extracellular space] → 2 H+ [cytosol] + AMP [cytosol] + PPi [cytosol] + Octanoyl-CoA [cytosol]
   Genes: NC_011144_1_2306862_2308418 or NC_011144_1_2389180_2390715

40. fatty-acid--CoA ligase (octadecynoate), EC 6.2.1.2, 6.2.1.3
   ATP + CoA + octadecynoate → AMP + PPi + Octadecynoyl-CoA  (cytosol)
   Genes: NC_011144_1_2306862_2308418 or NC_011144_1_2389180_2390715

41. acyl-coenzyme A ligase, EC 6.2.1.2, 6.2.1.3
   ATP + CoA + ocdca → H+ + AMP + PPi + strcoa  (cytosol)
   Genes: NC_011144_1_2306862_2308418 or NC_011144_1_2389180_2390715

42. acyl-coenzyme A ligase, EC 6.2.1.2, 6.2.1.3
   ATP + CoA + ddca → H+ + AMP + PPi + Lauroyl-CoA  (cytosol)
   Genes: NC_011144_1_2306862_2308418 or NC_011144_1_2389180_2390715

43. fatty-acid--CoA ligase (decanoate), peroxisomal, EC 6.2.1.2, 6.2.1.3
   ATP + CoA + Decanoate → H+ + AMP + PPi + Decanoyl-CoA  (cytosol)
   Genes: NC_011144_1_2306862_2308418 or NC_011144_1_2389180_2390715

44. 1-octanal dehydrogenase (NAD+), EC 1.2.1.3, 1.1.1.70
   H2O + NAD + octanal ⇌ 2 H+ + NADH + octanoate  (cytosol)
   Genes: NC_011144_1_1133377_1131989 or NC_011144_1_1842043_1843404 or NC_011144_1_2233759_2232326 or NC_011144_1_2827533_2826115 or NC_011144_1_3263137_3261725

45. octanoyl-CoA ligase, EC 6.2.1.2, 6.2.1.3
   ATP + CoA + octanoate → H+ + AMP + PPi + Octanoyl-CoA  (cytosol)
   Genes: NC_011144_1_2306862_2308418 or NC_011144_1_2389180_2390715

46. fatty aldehyde dehydrogenase, EC 1.2.1.3, 1.1.1.70
   H2O + NAD + 1-Octanal ⇌ 2 H+ + NADH + octanoate  (cytosol)
   Genes: NC_011144_1_1133377_1131989 or NC_011144_1_1842043_1843404 or NC_011144_1_2233759_2232326 or NC_011144_1_2827533_2826115 or NC_011144_1_3263137_3261725

47. fatty-acid--CoA ligase (Iso-C16:1), EC 6.2.1.2, 6.2.1.3
   ATP + CoA + Fatty acid (Iso-C16:1) ⇌ H+ + AMP + PPi + Iso-C16:1 CoA  (cytosol)
   Genes: NC_011144_1_2306862_2308418 or NC_011144_1_2389180_2390715

48. fatty-acid--CoA ligase (anteiso-C17:1), EC 6.2.1.2, 6.2.1.3
   ATP + CoA + Fatty acid (Anteiso-C17:1) ⇌ H+ + AMP + PPi + Anteiso-C17:1 CoA  (cytosol)
   Genes: NC_011144_1_2306862_2308418 or NC_011144_1_2389180_2390715

49. fatty-acid--CoA ligase (Iso-C17:1), EC 6.2.1.2, 6.2.1.3
   ATP + CoA + Fatty acid (Iso-C17:1) ⇌ H+ + AMP + PPi + Iso-C17:1 CoA  (cytosol)
   Genes: NC_011144_1_2306862_2308418 or NC_011144_1_2389180_2390715

50. fatty-acid--CoA ligase (Iso-C14:0), EC 6.2.1.2, 6.2.1.3
   ATP + CoA + fa1 → AMP + PPi + Iso-C14:0 CoA  (cytosol)
   Genes: NC_011144_1_2306862_2308418 or NC_011144_1_2389180_2390715

51. fatty-acid--CoA ligase (anteiso-C15:0), EC 6.2.1.2, 6.2.1.3
   ATP + CoA + fa4 → AMP + PPi + Anteiso-C15:0 CoA  (cytosol)
   Genes: NC_011144_1_2306862_2308418 or NC_011144_1_2389180_2390715

52. fatty-acid--CoA ligase (Iso-C15:0), EC 6.2.1.2, 6.2.1.3
   ATP + CoA + fa3 → AMP + PPi + Iso-C15:0 CoA  (cytosol)
   Genes: NC_011144_1_2306862_2308418 or NC_011144_1_2389180_2390715

53. fatty-acid--CoA ligase (Iso-C16:0), EC 6.2.1.2, 6.2.1.3
   ATP + CoA + fa6 → AMP + PPi + Iso-C16:0 CoA  (cytosol)
   Genes: NC_011144_1_2306862_2308418 or NC_011144_1_2389180_2390715

54. fatty-acid--CoA ligase (Iso-C17:0), EC 6.2.1.2, 6.2.1.3
   ATP + CoA + fa11 → AMP + PPi + Iso-C17:0 CoA  (cytosol)
   Genes: NC_011144_1_2306862_2308418 or NC_011144_1_2389180_2390715

55. acyl coa transferase (c18:1(c9)), EC 6.2.1.2, 6.2.1.3
   ATP + CoA + Oleate → H+ + AMP + PPi + cis-octadec-9-enoyl-coa  (cytosol)
   Genes: NC_011144_1_2306862_2308418 or NC_011144_1_2389180_2390715

56. 3-Butyn-1-al:NAD+ oxidoreductase, EC 1.2.1.3, 1.1.1.70
   H2O + NAD + 3-Butyn-1-al ⇌ 2 H+ + NADH + 3-Butynoate  (cytosol)
   Genes: NC_011144_1_1133377_1131989 or NC_011144_1_1842043_1843404 or NC_011144_1_2233759_2232326 or NC_011144_1_2827533_2826115 or NC_011144_1_3263137_3261725

Subsystem: ceramide and sphingolipid recycling and degradation (yeast)